Cardiolipin Biosynthesis CL(15:0/16:1(9Z)/16:1(9Z)/25:1(11Z)) (SMP0010929, PW011787)

Organism: Saccharomyces cerevisiae
Category: Metabolic

Summary:
The biosynthesis of cardiolipin (CL) begins in the endoplasmic reticulum. Glycerone phosphate interacts with an NADPH resulting in the release of NADP and glycerol 3-phosphate. Glycerol 3-phosphate reacts with glycerol-3-phosphate O-acyltransferase resulting in the release of 1-acyl-sn-glycerol 3-phosphate (lysophosphatidic acid or LysoPA). The resulting compound reacts with an acyl-CoA via lysophosphatidate acyltransferase, resulting in the release of a phosphatidic acid (PA or 1,2-diacyl-sn-glycerol 3-phosphate). Phosphatidic acid is transported to the mitochondrial outer membrane. Once in, it gets transported into the mitochondrial inner membrane. The phosphatidic acid reacts with cytidine triphosphate through a phosphatidate cytidyltransferase resulting in the release of a CDP-diacylglycerol (CDP-DG). The resulting compound reacts with a glycerol 3-phosphate through a CDP-diacylglycerol-glycerol-3-phosphate 3-phosphatidyltransferase resulting in the release of cytidine monophosphate and phosphatidylglycerophosphate (PGP). PGP reacts with phosphatidylglycerophosphatase GEP4 resulting in the release of phosphatidylglycerol (PG). PG reacts with a CDP-DG through a cardiolipin synthase resulting in the release of CL and cytidine monophosphate. Cardiolipin remodelling begins with the removal of an acyl chain to form 1-monolysocardiolipin (1-MLCL) via the lipase Cld1p. This is followed by the enzyme Taz1p transferring an acyl chain from a phospholipid (e.g. phosphatidylcholine) to reform cardiolipin.

Proteins:
Glycerol-3-phosphate O-acyltransferase 2 (GPT2, P36148); Glycerol-3-phosphate O-acyltransferase 1 (SCT1, P32784); acyl-CoA:lyso-phospholipid acyltransferase (ALE1, Q08548); Probable 1-acyl-sn-glycerol-3-phosphate acyltransferase (SLC1, P33333); Lipase 4 (TGL4, P36165); Lysophosphatidic acid:oleoyl-CoA acyltransferase 1 (LOA1, Q06508); Lipase 5 (TGL5, Q12043); CDP-diacylglycerol--glycerol-3-phosphate 3-phosphatidyltransferase (PGS1, P25578); Phosphatidate cytidylyltransferase, mitochondrial (TAM41, P53230); Phosphatidylglycerophosphatase GEP4, mitochondrial (GEP4, P38812); Protein UPS1, mitochondrial (UPS1, Q05776); Mitochondrial distribution and morphology protein 34 (MDM34, P53083); Phosphatidate cytidylyltransferase (CDS1, P38221); Mitochondrial distribution and morphology protein 35 (MDM35, O60200); Maintenance of mitochondrial morphology protein 1 (MMM1, P41800); Mitochondrial distribution and morphology protein 10 (MDM10, P18409); Mitochondrial distribution and morphology protein 12 (MDM12, Q92328); Cardiolipin synthase (CMP-forming) (CRD1, Q07560); lipase Cldp1 (CENPK1137D_3078, N1P9W4); transacylase Taz1p (CENPK1137D_1833, N1NWI7)

Metabolites:
(2E)-Hexadecenoyl-CoA; 1-MLCL(0:0/16:0/16:0/16:0); 1-palmitoylglycerol 3-phosphate; 2-MLCL(16:0/16:0/16:0/0:0); CDP-DG(15:0/16:1(9Z)); CDP-DG(16:1(9Z)/25:1(11Z)); CL(15:0/16:1(9Z)/16:1(9Z)/25:1(11Z)); Coenzyme A; Cytidine monophosphate; Cytidine triphosphate; Glycerol 3-phosphate; Glycerone phosphate; Hydrogen Ion; NADP; NADPH; PA(15:0/16:1(9Z)); PG(15:0/16:1(9Z)); PGP(15:0/16:1(9Z)); Palmityl-CoA; Phosphate; Pyrophosphate; Water

Steps:
1. Hydrogen Ion + Glycerone phosphate + NADPH => NADP + Glycerol 3-phosphate
2. (2E)-Hexadecenoyl-CoA + Glycerol 3-phosphate => Coenzyme A + 1-palmitoylglycerol 3-phosphate; catalyst: Glycerol-3-phosphate O-acyltransferase (GPT2, SCT1)
3. Palmityl-CoA + 1-palmitoylglycerol 3-phosphate => Coenzyme A + PA(15:0/16:1(9Z)); catalyst: oleoyl-CoA: lysophosphatidate acyltransferase (LOA1, ALE1, TGL4, SLC1, TGL5)
4. Transport: PA(15:0/16:1(9Z)) [Endoplasmic Reticulum] => PA(15:0/16:1(9Z)) [Mitochondrial Outer Membrane]; transporter: ERMES COMPLEX (MMM1, MDM12, MDM10, MDM34)
5. Transport: PA(15:0/16:1(9Z)) [Mitochondrial Outer Membrane] => PA(15:0/16:1(9Z)) [Inner Membrane]; transporter: Ups1/Mdm35p heterodimer (UPS1, MDM35)
6. Cytidine triphosphate + Hydrogen Ion + PA(15:0/16:1(9Z)) => CDP-DG(15:0/16:1(9Z)) + Pyrophosphate; catalyst: Phosphatidate cytidylyltransferase (CDS1, TAM41); EC 2.7.7.41
7. CDP-DG(15:0/16:1(9Z)) + Glycerol 3-phosphate => Cytidine monophosphate + Hydrogen Ion + PGP(15:0/16:1(9Z)); catalyst: CDP-diacylglycerol--glycerol-3-phosphate 3-phosphatidyltransferase (PGS1); EC 2.7.8.5
8. Water + PGP(15:0/16:1(9Z)) => PG(15:0/16:1(9Z)) + Phosphate; catalyst: Phosphatidylglycerophosphatase GEP4, mitochondrial (GEP4); EC 3.1.3.27
9. PG(15:0/16:1(9Z)) + CDP-DG(16:1(9Z)/25:1(11Z)) => Cytidine monophosphate + CL(15:0/16:1(9Z)/16:1(9Z)/25:1(11Z)) + Hydrogen Ion; catalyst: Cardiolipin synthase (CMP-forming) (CRD1); EC 2.7.8.41
10. CL(15:0/16:1(9Z)/16:1(9Z)/25:1(11Z)) => CL(15:0/16:1(9Z)/16:1(9Z)/25:1(11Z)) (the change is not specified)
11. CL(15:0/16:1(9Z)/16:1(9Z)/25:1(11Z)) => 1-MLCL(0:0/16:0/16:0/16:0); catalyst: lipase Cldp1 (CENPK1137D_3078)
12. 1-MLCL(0:0/16:0/16:0/16:0) => 2-MLCL(16:0/16:0/16:0/0:0)
13. 2-MLCL(16:0/16:0/16:0/0:0) => 2-MLCL(16:0/16:0/16:0/0:0) (the change is not specified)
14. 2-MLCL(16:0/16:0/16:0/0:0) => CL(15:0/16:1(9Z)/16:1(9Z)/25:1(11Z)); catalyst: transacylase Taz1p (CENPK1137D_1833)